Valine, leucine, and isoleucine metabolism in Escherichia coli 97 0246
Subsystem of AGORA2 Escherichia coli 97 0246, a genome-scale metabolic model of Escherichia coli 97 0246, version 2.01. It holds 32 reactions and 36 genes.

reaction | equation | compartment | EC | gene rule | PMID
ACOADH2: acyl-CoA dehydrogenase (Isobutiryl-CoA) | 2 isobutyryl-CoA(4-) + O2 -> 2 2-Methylprop-2-enoyl-CoA + 2 H2O | cytosol | 1.3.8.1 | EC970246_RS05990 | -
ALAM: (2S)-alpha-Leucine 2,3-aminomutase | L-leucine <-> (3R)-beta-Leucine | cytosol | - | EC970246_RS18415 | -
DHAD1: dihydroxy-acid dehydratase (2,3-dihydroxy-3-methylbutanoate) | (R)-2,3-Dihydroxy-3-methylbutanoate -> 3-methyl-2-oxobutanoate + H2O | cytosol | 4.2.1.9 | 869670.4.3695.peg | -
3MOBS: 3-methyl-2-oxobutanoate synthase | 3-Carboxy-3-hydroxy-4-methylpentanoate + CoA + H+ <-> 3-methyl-2-oxobutanoate + Acetyl-CoA + H2O | cytosol | 2.3.3.13, 4.1.3.12 | 869670.4.4218.peg | -
VALTA: Valine Transaminase | 2-Oxoglutarate + L-valine <-> 3-methyl-2-oxobutanoate + L-glutamate | cytosol | 2.6.1.42, 2.6.1.6 | 869670.4.3694_18.peg | -
VPAMTr: Valine-pyruvate aminotransferase, reversible | Pyruvate + L-valine <-> 3-methyl-2-oxobutanoate + L-alanine | cytosol | 2.6.1.66 | 869670.4.4675.peg | -
ILETA: Isoleucine Transaminase | 2-Oxoglutarate + L-isoleucine <-> 3-methyl-2-oxopentanoate + L-glutamate | cytosol | 2.6.1.42 | 869670.4.3694_18.peg | -
OIVD3: 2-oxoisovalerate dehydrogenase (acylating; 3-methyl-2-oxopentanoate) | 3-methyl-2-oxopentanoate + CoA + NAD+ -> 2-methylbutanoyl-CoA(4-) + CO2 + NADH | cytosol | 1.2.1.25 | - | -
ACOAD20: (S)-2-methylbutanoyl-CoA:oxygen 2,3-oxidoreductase | 2 2-methylbutanoyl-CoA(4-) + O2 -> 2 2-methylcrotonoyl-CoA(4-) + 2 H2O | cytosol | 1.3.8.1 | EC970246_RS05990 | -
LEUTA: Leucine Transaminase | 2-Oxoglutarate + L-leucine <-> 4-methyl-2-oxopentanoate + L-glutamate | cytosol | 2.6.1.42, 2.6.1.6, 2.6.1.67 | 869670.4.3694_18.peg | -
OIVD1r: 2-oxoisovalerate dehydrogenase (acylating; 4-methyl-2-oxopentaoate) | 4-methyl-2-oxopentanoate + CoA + NAD+ <-> CO2 + Isovaleryl-CoA + NADH | cytosol | 1.2.1.25 | - | -
HIBD: 3 hydroxyisobutyrate dehydrogenase | 3-hydroxy-2-methylpropanoate + NAD+ -> 2-methyl-3-oxopropanoate + H+ + NADH | cytosol | 1.1.1.31 | EC970246_RS18035 or EC970246_RS08755 | -
IPMD2: (2R,3S)-3-methylmalate:NAD+ oxidoreductase | D-erythro-3-Methylmalate + NAD+ -> 2-Oxobutanoate + CO2 + NADH | cytosol | - | 869670.4.4217.peg | -
ACHBPL: (S)-2-Aceto-2-hydroxybutanoate pyruvate-lyase (carboxylating) | 2-Oxobutanoate + Hydroxy ethyl Thiamin diphosphate <-> (S)-2-Aceto-2-hydroxybutanoate + Thiamine diphosphate | cytosol | 2.2.1.6 | 869670.4.3590_7.peg or 869670.4.3591_6.peg or 869670.4.3692_6.peg or 869670.4.3693_7.peg or 869670.4.4224_6.peg or 869670.4.4225_7.peg | -
2AHBUTI: (S)-2-Aceto-2-hydroxybutanoate isomerase | (S)-2-Aceto-2-hydroxybutanoate <-> (R)-3-Hydroxy-3-methyl-2-oxopentanoate | cytosol | 1.1.1.86, 5.4.99.3 | (EC970246_RS09105 or WP_001295253.1) or (EC970246_RS09105 or WP_001295253.1) | -
23DHMPO: (R)-2,3-Dihydroxy-3-methylpentanoate:NADP+ oxidoreductase | (R)-2,3-Dihydroxy-3-methylpentanoate + NADP+ <-> (R)-3-Hydroxy-3-methyl-2-oxopentanoate + H+ + NADPH | cytosol | 1.1.1.86 | (WP_001295253.1 or EC970246_RS09105) or (WP_001295253.1 or EC970246_RS09105) | -
KARA2: ketol-acid reductoisomerase (2-Acetolactate) | (S)-2-Aceto-2-hydroxybutanoate + H+ + NADPH <-> (R)-2,3-Dihydroxy-3-methylpentanoate + NADP+ | cytosol | 1.1.1.86 | 869670.4.3698.peg | -
DHAD2: Dihydroxy-acid dehydratase (2,3-dihydroxy-3-methylpentanoate) | (R)-2,3-Dihydroxy-3-methylpentanoate -> 3-methyl-2-oxopentanoate + H2O | cytosol | 4.2.1.9 | 869670.4.3695.peg | -
ACLS_a: pyruvatethiamin diphosphate acetaldehydetransferase | H+ + Pyruvate + Thiamine diphosphate -> CO2 + Hydroxy ethyl Thiamin diphosphate | cytosol | 2.2.1.6 | ((EC970246_RS09630 or EC970246_RS06765 or WP_001252744.1 or EC970246_RS09130) and (EC970246_RS09625 or EC970246_RS09135 or EC970246_RS06770)) or (EC970246_RS06600 or WP_000003820.1) or WP_000168485.1 | -
ACLS_b: 2-Acetolactate pyruvate-lyase (carboxylating) | (S)-2-Acetolactate + Thiamine diphosphate <-> Hydroxy ethyl Thiamin diphosphate + Pyruvate | cytosol | 2.2.1.6 | 869670.4.3590_7.peg or 869670.4.3591_6.peg or 869670.4.3692_6.peg or 869670.4.3693_7.peg or 869670.4.4224_6.peg or 869670.4.4225_7.peg | -
ACLS: acetolactate synthase | H+ + 2 Pyruvate -> (S)-2-Acetolactate + CO2 | cytosol | 2.2.1.6 | WP_000168485.1 | -
ALACI: (S)-2-Acetolactate isomerase | (S)-2-Acetolactate <-> 2-Oxo-3-hydroxyisovalerate | cytosol | 5.4.99.3, 1.1.1.86 | 869670.4.3698.peg | -
KARA3: ketol-acid reductoisomerase (2,3-dihydroxy-3-methylbutanoate) | (R)-2,3-Dihydroxy-3-methylbutanoate + NADP+ <-> 2-Oxo-3-hydroxyisovalerate + H+ + NADPH | cytosol | 1.1.1.86 | 869670.4.3698.peg | -
KARA1: ketol-acid reductoisomerase (2,3-dihydroxy-3-methylbutanoate) | (R)-2,3-Dihydroxy-3-methylbutanoate + NADP+ <-> (S)-2-Acetolactate + H+ + NADPH | cytosol | 1.1.1.86 | 869670.4.3698.peg | -
LPAMS: Lipoamide synthase | S-Acetyldihydrolipoamide + Thiamine diphosphate -> Hydroxy ethyl Thiamin diphosphate + lipoamide | cytosol | 1.2.4.1 | WP_000003820.1 or EC970246_RS06600 | -
IPMDr: 3-isopropylmalate dehydrogenase (EC 1.1.1.85) | 3-Carboxy-2-hydroxy-4-methylpentanoate + NAD+ <-> 3-Carboxy-4-methyl-2-oxopentanoate + H+ + NADH | cytosol | 1.1.1.85 | 869670.4.4217.peg | -
OMCDC: 2-Oxo-4-methyl-3-carboxypentanoate decarboxylation | 3-Carboxy-4-methyl-2-oxopentanoate + H+ -> 4-methyl-2-oxopentanoate + CO2 | cytosol | 1.1.1.85 | - | -
IPPMIa: 3-isopropylmalate dehydratase | 3-Carboxy-2-hydroxy-4-methylpentanoate <-> 2-Isopropylmaleate + H2O | cytosol | 4.2.1.33 | 869670.4.4215_16.peg or 869670.4.4216_15.peg | -
IPPMIb: 2-isopropylmalate hydratase | 2-Isopropylmaleate + H2O <-> 3-Carboxy-3-hydroxy-4-methylpentanoate | cytosol | 4.2.1.33 | 869670.4.4215_16.peg or 869670.4.4216_15.peg | -
MACCOAT: 2-Methylacetyl-CoA thiolase | 2-methylacetoacetyl-CoA(4-) + CoA -> Acetyl-CoA + Propanoyl-CoA | cytosol | 2.3.1.16 | EC970246_RS08760 or EC970246_RS18030 or WP_000438728.1 or WP_000531945.1 | -
MMCD: Methylmalonyl Coenzyme A Decarboxylase | H+ + (S)-methylmalonyl-CoA(5-) -> CO2 + Propanoyl-CoA | cytosol | 4.1.1.9 | EC970246_RS14685 or WP_000122063.1 | -
MMCOAHL: (2R,3S)-2-methylmalyl-CoA hydro-lyase (2-methylfumaryl-CoA-forming) | L-erythro-3-Methylmalyl-CoA <-> H2O + H+ + Mesaconyl-CoA | cytosol | - | EC970246_RS18035 or EC970246_RS08755 | -

Genes: WP_001295253.1, EC970246_RS09105, 869670.4.4218.peg, 869670.4.3590_7.peg, 869670.4.3591_6.peg, 869670.4.3692_6.peg, 869670.4.3693_7.peg, 869670.4.4224_6.peg, 869670.4.4225_7.peg, WP_000168485.1, EC970246_RS09630, EC970246_RS06765, WP_001252744.1, EC970246_RS09130, EC970246_RS09625, EC970246_RS09135, EC970246_RS06770, EC970246_RS06600, WP_000003820.1, EC970246_RS05990, 869670.4.3698.peg, EC970246_RS18415, 869670.4.3695.peg, EC970246_RS18035, EC970246_RS08755, 869670.4.3694_18.peg, 869670.4.4217.peg, 869670.4.4215_16.peg, 869670.4.4216_15.peg, EC970246_RS08760, EC970246_RS18030, WP_000438728.1, WP_000531945.1, EC970246_RS14685, WP_000122063.1, 869670.4.4675.peg